One subsystem of AGORA2 Treponema socranskii subsp socranskii VPI DR56BR1116 ATCC 35536, a genome-scale metabolic model of Treponema socranskii subsp socranskii VPI DR56BR1116 ATCC 35536, version 2.01: 11 reactions and 6 genes.

1. dCMP deaminase irreversible
   dCMP + H2O + H+ → dUMP + Ammonium  (cytosol)
   Genes: HMPREF1325_RS11890

2. 5-Nucleotidase (dUMP), EC 3.1.3.5, 3.1.3.89
   dUMP + H2O → Deoxyuridine + phosphate  (cytosol)
   Genes: HMPREF1325_RS06455 or HMPREF1325_RS11915

3. DUTP Diphosphatase, EC 3.6.1.-, 3.6.1.23, 3.6.1.9
   dUTP + H2O → dUMP + H+ + Diphosphate  (cytosol)
   Genes: HMPREF1325_RS12020

4. 5-Nucleotidase (UMP), EC 3.1.3.5
   H2O + UMP → phosphate + Uridine  (cytosol)
   Genes: HMPREF1325_RS06455

5. Pyrimidine-Nucleoside Phosphorylase (Uracil), EC 2.4.2.2, 2.4.2.3
   phosphate + Uridine ⇌ alpha-D-Ribose 1-phosphate + uracil  (cytosol)
   Genes: HMPREF1325_RS11995

6. pyrimidine-nucleoside phosphorylase (cytosine), EC 2.4.2.2
   cytosine + alpha-D-Ribose 1-phosphate → Cytidine + phosphate  (cytosol)
   Genes: HMPREF1325_RS11995

7. Cytidine Deaminase, EC 3.5.4.5
   Cytidine + H2O + H+ → Ammonium + Uridine  (cytosol)
   Genes: HMPREF1325_RS10030

8. 5-Nucleotidase (dCMP), EC 3.1.3.5, 3.1.3.89
   dCMP + H2O → Deoxycytidine + phosphate  (cytosol)
   Genes: HMPREF1325_RS06455

9. Deoxycytidine Deaminase, EC 3.5.4.5
   Deoxycytidine + H2O + H+ → Deoxyuridine + Ammonium  (cytosol)
   Genes: HMPREF1325_RS10030

10. 5-Nucleotidase (CMP), EC 3.1.3.5, 3.1.3.91
   CMP + H2O → Cytidine + phosphate  (cytosol)
   Genes: HMPREF1325_RS06455

11. 5-Nucleotidase (dTMP), EC 3.1.3.35, 3.1.3.5, 3.1.3.89
   dTMP + H2O → phosphate + Thymidine  (cytosol)
   Genes: HMPREF1325_RS06455

Genes: HMPREF1325_RS10030, HMPREF1325_RS11890, HMPREF1325_RS12020, HMPREF1325_RS06455, HMPREF1325_RS11915, HMPREF1325_RS11995

Subsystem: Pyrimidine catabolism